Lactobacillus backii strain TMW 1.2002 (Tjmoutinho/Lactobacillus): Cysteine and methionine metabolism
Organism: Loigolactobacillus backii
14 reactions and 14 genes.
The model file names no subsystems; reactions are grouped by the subsystem or pathway that their identifiers have in BiGG, VMH, KEGG or MetaCyc, so a group may be only a fragment of its pathway.

- Acetyl-CoA + L-Serine => CoA + O-Acetyl-L-serine in the cytosol. acetyl-CoA:L-serine O-acetyltransferase (EC 2.3.1.30), encoded by 375175_._23_._peg_._285.
- H2O + 5-Methylthioadenosine <=> Adenine + 5-Methylthio-D-ribose in the cytosol. Methylthioadenosine methylthioribohydrolase (EC 3.2.2.16, 3.2.2.9), encoded by 375175_._23_._peg_._1387 and 375175_._23_._peg_._1387.
- H2O + S-Adenosyl-homocysteine <=> Adenine + S-Ribosylhomocysteine in the cytosol. S-Adenosyl-L-homocysteine homocysteinylribohydrolase (EC 3.2.2.9), encoded by 375175_._23_._peg_._1387 and 375175_._23_._peg_._1387.
- H2O + L-Cysteine => NH3 + Pyruvate + H+ + H2S in the cytosol. L-Cysteine hydrogen-sulfide-lyase (deaminating; pyruvate-forming) (EC 4.1.99.1, 4.4.1.1, 4.4.1.28), encoded by 375175_._23_._peg_._286.
- H2S + O-Succinyl-L-homoserine => Succinate + Homocysteine in the cytosol. O4-succinyl-L-homoserine:hydrogen sulfide S-(3-amino-3-carboxypropyl)transferase (EC 2.5.1.-, 2.5.1.48), encoded by 375175_._23_._peg_._142 or 375175_._23_._peg_._1949.
- Homocysteine + 5-Methyltetrahydropteroyltri-L-glutamate <=> L-Methionine + Tetrahydropteroyltri-L-glutamate in the cytosol. 5-Methyltetrahydropteroyltri-L-glutamate:L-homocysteine S-methyltransferase (EC 2.1.1.14), encoded by 375175_._23_._peg_._2077 or 375175_._23_._peg_._560.
- H2O + ATP + L-Methionine => Phosphate + PPi + S-Adenosyl-L-methionine + H+ in the cytosol. ATP:L-methionine S-adenosyltransferase (EC 2.5.1.6), encoded by 375175_._23_._peg_._1899.
- H2S + O-Acetyl-L-homoserine => Acetate + Homocysteine in the cytosol. O-acetyl-L-homoserine:hydrogen sulfide S-(3-amino-3-carboxypropyl)transferase (EC 2.5.1.49, 4.2.99.10), encoded by 375175_._23_._peg_._142 or 375175_._23_._peg_._1949.
- L-Cysteine + O-Acetyl-L-homoserine <=> Acetate + H+ + Cystathionine in the cytosol. O-Acetyl-L-homoserine succinate-lyase (adding cysteine) (EC 2.5.1.48), encoded by 375175_._23_._peg_._719.
- Acetyl-CoA + L-Homoserine => CoA + O-Acetyl-L-homoserine in the cytosol. Acetyl-CoA:L-homoserine O-acetyltransferase (EC 2.3.1.31), encoded by 375175_._23_._peg_._2362.
- H2S2O3 + O-Acetyl-L-homoserine + trdrd => Acetate + H+ + Sulfite + Homocysteine + trdox in the cytosol. O-acetyl-L-homoserine acetate-lyase (L-homocysteine forming), encoded by 375175_._23_._peg_._142 or 375175_._23_._peg_._1949.
- NAD + 3-Mercaptolactate <=> NADH + H+ + Mercaptopyruvate in the cytosol. 3-Mercaptolactate:NAD+ oxidoreductase (EC 1.1.1.27), encoded by 375175_._23_._peg_._1603 or 375175_._23_._peg_._635 or 375175_._23_._peg_._935.
- Succinyl-CoA + L-Homoserine => CoA + O-Succinyl-L-homoserine in the cytosol. Succinyl-CoA:L-homoserine O-succinyltransferase (EC 2.3.1.46), encoded by 375175_._23_._peg_._1950.
- H2O + O-Succinyl-L-homoserine => NH3 + Succinate + H+ + 2-Oxobutyrate in the cytosol. O-Succinyl-L-homoserine succinate-lyase (deaminating; 2-oxobutanoate-forming) (EC 2.5.1.48, 4.3.1.-), encoded by 375175_._23_._peg_._719.